Glutathione metabolism - Listeria ivanovii WSLC3009
KEGG pathway liw00480
Organism: Listeria ivanovii WSLC3009 (Prokaryotes > Bacteria > Bacilli > Listeria)
Genes are placed on KEGG's reference pathway by orthology. The organism may not use every step.
Only part of this genome's gene assignments is listed here.
Class: Metabolism > Metabolism of other amino acids

Reactions:
NADPH + Glutathione disulfide => NADP+ + Glutathione. 2 Glutathione + NADP+ <=> Glutathione disulfide + NADPH + H+ (R00115, EC 1.8.1.7). Catalysed by glutathione reductase (NADPH): AX25_04635, AX25_07455.
Glutathione => Glutathione disulfide. Hydrogen peroxide + 2 Glutathione <=> Glutathione disulfide + 2 H2O (R00274, EC 1.11.1.9). Catalysed by glutathione peroxidase: AX25_05045.
NADP+ => NADPH. Isocitrate + NADP+ <=> 2-Oxoglutarate + CO2 + NADPH + H+ (R00267, EC 1.1.1.42). Catalysed by isocitrate dehydrogenase: AX25_08120.
NADP+ => NADPH. 6-Phospho-D-gluconate + NADP+ <=> D-Ribulose 5-phosphate + CO2 + NADPH + H+ (R01528, EC 1.1.1.44). Catalysed by 6-phosphogluconate dehydrogenase: AX25_07120.
NADP+ => NADPH. beta-D-Glucose 6-phosphate + NADP+ <=> D-Glucono-1,5-lactone 6-phosphate + NADPH + H+ (R02736, EC 1.1.1.363, 1.1.1.49). Catalysed by glucose-6-phosphate 1-dehydrogenase: AX25_10475.
